Saccharomyces cerevisiae-M-839.6428285154486 (SandraCastilloPriego/CarveFungi): Amino sugar and nucleotide sugar metabolism
Organism: Saccharomyces cerevisiae
7 reactions and 10 genes.
The model file names no subsystems; reactions are grouped by the subsystem or pathway that their identifiers have in BiGG, VMH, KEGG or MetaCyc, so a group may be only a fragment of its pathway.

- 2 ferricytochrome b5 + NADH(2-) ⇌ 2 ferrocytochrome b5 + H+ + NAD(1-) in the cytosol. NADH:ferricytochrome-b5 oxidoreductase (1.6.2.2), encoded by NP_013581.1. KEGG R00100.
- 2 ferricytochrome b5 + NADH(2-) ⇌ 2 ferrocytochrome b5 + H+ + NAD(1-) in the mitochondrion. NADH:ferricytochrome-b5 oxidoreductase (1.6.2.2), encoded by NP_012772.1 or NP_013623.1. KEGG R00100.
- acetyl-CoA(4-) + alpha-D-glucosamine 6-phosphate ⇌ N-acetyl-D-glucosamine 6-phosphate + coenzyme A(4-) + H+ in the cytosol. acetyl-CoA:D-glucosamine-6-phosphate N-acetyltransferase (2.3.1.4), encoded by NP_116637.1. KEGG R02058.
- N-acetyl-D-glucosamine 6-phosphate ⇌ N-acetyl-alpha-D-glucosamine 1-phosphate(2-) in the cytosol. N-Acetyl-D-glucosamine 1-phosphate 1.6-phosphomutase (5.4.2.3), encoded by NP_010856.1. KEGG R08193.
- N-acetyl-alpha-D-glucosamine 1-phosphate(2-) + H+ + UTP(4-) → diphosphate(3-) + UDP-N-acetyl-alpha-D-glucosamine(2-) in the cytosol. UTP:N-acetyl-D-glucosamine-1-phosphate uridylyltransferase (2.7.7.23), encoded by NP_010180.1. KEGG R00416.
- UDP-N-acetyl-alpha-D-glucosamine(2-) → Chitin monomer + H+ + UDP(3-) in the cytosol. UDP-N-acetyl-D-glucosamine:chitin 4-beta-N-acetylglucosaminyl-transferase (2.4.1.16), encoded by NP_009579.1 or NP_014207.2. KEGG R02335.
- Chitin monomer + H2O → acetate + chitosan + H+ in the cytosol. Chitin amidohydrolase (3.5.1.41), encoded by NP_013411.1 or NP_013410.1. KEGG R02333.